Pathway: Cationic antimicrobial peptide (CAMP) resistance - Aeromonas hydrophila subsp. hydrophila AL09-71
KEGG pathway ahr01503
Organism: Aeromonas hydrophila subsp. hydrophila AL09-71 (Prokaryotes > Bacteria > other Gammaproteobacteria > Aeromonas)
The steps and any description are KEGG's general ones. This genome's genes are matched to them by orthology.
Class: Human Diseases > Drug resistance: antimicrobial

Cationic antimicrobial peptides (CAMPs) play an important role in host defense against microbial infection and are key components of the innate immune response. These are found among all classes of life ranging from prokaryotes to humans. In addition to the natural peptides, thousands of synthetic variants have been produced. CAMPs weaken the integrity of the bacterial inner and outer membranes and subsequently kill bacterial cells. On the other hand, bacteria have developed a number of mechanisms against CAMPs. These resistance mechanisms include decreased affinity to CAMPs by substitution of anionic cell surface constituents with cationic molecules; biosynthesis and crosslinking of cell envelope components; external trapping mechanisms that bind or neutralize the CAMPs by direct secretion of proteins, or the release of CAMPs binding molecules from the host cell surface; membrane efflux pumps; and production of peptidases.

Interactions and regulation (reference wiring, genes placed by orthology):
Key: -> activation, -| inhibition, => induced expression, =| repressed expression, --- binding, -+- dissociation, ..> indirect effect, -/- lost interaction, ... state change.
C18G peptide -> V428_07560 [phoQ]
V428_07560 [phoQ] -> V428_07565 [phoP]
V428_07565 [phoP] => V428_05520 [arnB]; V428_05515 [arnC]; V428_05510 [arnA]; V428_05505 [arnD]; arnT; V428_05495 [arnE]; V428_05490 [arnF]
V428_10455 [sapA] --- V428_10450 [sapB]
V428_01040 [cpxA] -> V428_01045 [cpxR]
V428_01045 [cpxR] => V428_04875 [amiABC]; V428_07150 [ldtA_B_C_E]/V428_18190 [ldtA_B_C_E]/V428_19710 [ldtA_B_C_E]; V428_22950 [dsbA]; V428_06260 [PPIA]
V428_10435 [sapD] --- V428_10450 [sapB]
V428_10430 [sapF] --- V428_10445 [sapC]
V428_00110 [acrA] --- V428_00105 [acrB] group (V428_00105 [acrB], V428_07020 [acrB], V428_16100 [acrB], V428_16520 [acrB], V428_16565 [acrB])
the complex of V428_00110 [acrA] + V428_00105 [acrB] group --- tolC/V428_19320 [tolC]
V428_06535 [lpxA] -> KDO2-lipid A

Genes:
V428_07560: histidine kinase [K07637; EC 2.7.13.3]
V428_07565: transcriptional regulator [K07660]
V428_05520: UDP-4-amino-4-deoxy-L-arabinose-oxoglutarate aminotransferase [K07806; EC 2.6.1.87]
V428_05515: UDP phosphate 4-deoxy-4-formamido-L-arabinose transferase [K10012; EC 2.4.2.53]
V428_05510: UDP-4-amino-4-deoxy-L-arabinose formyltransferase [K10011; EC 2.1.2.13, 1.1.1.305]
V428_05505: 4-deoxy-4-formamido-L-arabinose-phospho-UDP deformylase [K13014; EC 3.5.1.-]
arnT (V428_05500): 4-amino-4-deoxy-L-arabinose transferase [K07264; EC 2.4.2.43]
V428_05495: 4-amino-4-deoxy-L-arabinose-phospho-UDP flippase [K12962]
V428_05490: 4-amino-4-deoxy-L-arabinose-phospho-UDP flippase [K12963]
V428_08685: hydrolase [K03760; EC 2.7.8.43]
V428_14650: hydrolase [K03760; EC 2.7.8.43]
V428_10455: peptide ABC transporter substrate-binding protein [K19226]
V428_10450: peptide ABC transporter permease [K19227]
V428_10445: peptide ABC transporter permease [K19228]
V428_10435: peptide ABC transporter ATP-binding protein [K19229]
V428_10430: peptide ABC transporter ATP-binding protein [K19230]
V428_01040: histidine kinase [K07640; EC 2.7.13.3]
V428_01045: transcriptional regulator [K07662]
V428_04875: N-acetylmuramoyl-L-alanine amidase [K01448; EC 3.5.1.28]
V428_07150: peptidoglycan-binding protein [K19236]
V428_18190: L,D-transpeptidase [K19236]
V428_19710: L,D-transpeptidase [K19236]
V428_22950: thiol:disulfide interchange protein [K03673; EC 1.8.4.15]
V428_06260: peptidylprolyl isomerase [K03767; EC 5.2.1.8]
V428_00110: membrane protein [K03585]
V428_07015: hemolysin
V428_07540: hemolysin
V428_16105: hemolysin
V428_16515: hemolysin
V428_16570: hemolysin
V428_00105: transporter [K18138]
V428_07020: multidrug transporter AcrB [K18138]
V428_07535: acriflavine resistance protein
V428_16100: multidrug transporter [K18138]
V428_16520: RND transporter [K18138]
V428_16565: multidrug transporter AcrB [K18138]
V428_19320: membrane protein [K12340]
tolC (V428_20850): outer membrane channel protein [K12340]
V428_06535: UDP-N-acetylglucosamine acyltransferase [K00677; EC 2.3.1.129]
V428_14640: hypothetical protein [K14205; EC 2.3.2.3]
